A KEGG organism pathway
Organism: Aureimonas sp. OT7 (Prokaryotes > Bacteria > Alphaproteobacteria > Aureimonas)
Genes are placed on KEGG's reference pathway by orthology. The organism may not use every step.

Reactions:
- (3S)-3-Hydroxyadipyl-CoA => 3-Oxoadipyl-CoA. (3S)-3-Hydroxyadipyl-CoA + NAD+ <=> 3-Oxoadipyl-CoA + NADH + H+ (R06941, EC 1.1.1.157). Catalysed by 3-hydroxybutyryl-CoA dehydrogenase: IGS74_00060, IGS74_00470.
- Phenylpyruvate <=> L-Phenylalanine. L-Phenylalanine + 2-Oxoglutarate <=> Phenylpyruvate + L-Glutamate (R00694, EC 2.6.1.1, 2.6.1.9). Catalysed by aspartate aminotransferase: IGS74_06290; histidinol-phosphate aminotransferase: IGS74_04175, IGS74_15640.
- D-Phenylalanine => Phenylpyruvate. D-Phenylalanine + H2O + Quinone <=> Phenylpyruvate + Ammonia + Hydroquinone (R01374, EC 1.4.5.1). Catalysed by D-amino-acid dehydrogenase: IGS74_03500, IGS74_19945.
- D-Phenylalanine <=> Phenylpyruvate. D-Phenylalanine + 2-Oxoglutarate <=> Phenylpyruvate + D-Glutamate (R01582, EC 2.6.1.21). Catalysed by D-alanine transaminase: IGS74_15440.

This pathway is Phenylalanine metabolism - Aureimonas sp. OT7.
KEGG pathway aala00360
Class: Metabolism > Amino acid metabolism
